Pathway: C5-Branched dibasic acid metabolism - Phaeobacter inhibens 2.10
KEGG pathway pgl00660
Organism: Phaeobacter inhibens 2.10 (Prokaryotes > Bacteria > Alphaproteobacteria > Phaeobacter)
Projected from a reference pathway through KEGG orthologs, so not all of it need apply to this organism.
Class: Metabolism > Carbohydrate metabolism

## Isoleucine biosynthesis, pyruvate => 2-oxobutanoate (module M00535, partly present)
1. Pyruvate => (R)-2-Methylmalate. Reaction R07399. No gene is listed for this step.
2. (R)-2-Methylmalate <=> 2-Methylmaleate. (R)-2-Methylmalate <=> 2-Methylmaleate + H2O (R03896, EC 4.2.1.35). Catalysed by 3-isopropylmalate/(R)-2-methylmalate dehydratase large subunit: leuC (PGA2_c27690); 3-isopropylmalate/(R)-2-methylmalate dehydratase small subunit: leuD (PGA2_c27700).
3. 2-Methylmaleate <=> D-erythro-3-Methylmalate. 2-Methylmaleate + H2O <=> D-erythro-3-Methylmalate (R03898, EC 4.2.1.35). Catalysed by 3-isopropylmalate/(R)-2-methylmalate dehydratase large subunit: leuC; 3-isopropylmalate/(R)-2-methylmalate dehydratase small subunit: leuD.
4. D-erythro-3-Methylmalate <=> 2-Oxobutanoate. 2-Oxobutanoate + CO2 + NADH + H+ <=> D-erythro-3-Methylmalate + NAD+ (R00994, EC 1.1.1.85). Catalysed by 3-isopropylmalate dehydrogenase: leuB (PGA2_c27740).

## Further reactions
Pyruvate => (S)-2-Acetolactate. (S)-2-Acetolactate + CO2 <=> 2 Pyruvate (R00226, EC 2.2.1.6). Catalysed by acetolactate synthase I/II/III large subunit: PGA2_239p2050, budB (PGA2_c12330), ilvI (PGA2_c19100); acetolactate synthase I/III small subunit: ilvH (PGA2_c19110).
Propanoyl-CoA + Glyoxylate <=> L-erythro-3-Methylmalyl-CoA (R00934, EC 4.1.3.24). Catalysed by malyl-CoA/(S)-citramalyl-CoA lyase: PGA2_c28380.
L-erythro-3-Methylmalyl-CoA <=> 2-Methylfumaryl-CoA. L-erythro-3-Methylmalyl-CoA <=> 2-Methylfumaryl-CoA + H2O (R05076, EC 4.2.1.148). Catalysed by 2-methylfumaryl-CoA hydratase: PGA2_c03270.
Itaconate <=> Itaconyl-CoA. ATP + Itaconate + CoA <=> ADP + Orthophosphate + Itaconyl-CoA (R02404, EC 6.2.1.5). Catalysed by succinyl-CoA synthetase alpha subunit: sucD (PGA2_c03180); succinyl-CoA synthetase beta subunit: sucC (PGA2_c03190).
(3S)-Citramalyl-CoA <=> Pyruvate. (3S)-Citramalyl-CoA <=> Acetyl-CoA + Pyruvate (R00237, EC 4.1.3.25). Catalysed by malyl-CoA/(S)-citramalyl-CoA lyase: PGA2_c28380.
